Vitamin B6 metabolism in Bacteroides ovatus CL03T12C18
Subsystem of AGORA2 Bacteroides ovatus CL03T12C18, a genome-scale metabolic model of Bacteroides ovatus CL03T12C18, version 2.01. It holds 15 reactions and 18 genes.

- D-Erythrose 4-phosphate + H2O + NAD+ ⇌ 4-Phospho-D-erythronate + 2 H+ + NADH in the cytosol. Erythrose 4-phosphate dehydrogenase (EC 1.2.1.72), encoded by 997886.3.1841.peg.
- 4-Phospho-D-erythronate + NAD+ ⇌ H+ + NADH + 2-Oxo-3-hydroxy-4-phosphobutanoate in the cytosol. Erythronate 4-phosphate (4per) dehydrogenase (EC 1.1.1.290), encoded by 997886.3.4765_4.peg or 997886.3.4821_4.peg or 997886.3.867_3.peg.
- L-glutamate + 2-Oxo-3-hydroxy-4-phosphobutanoate ⇌ 2-Oxoglutarate + O-Phospho-4-hydroxy-L-threonine in the cytosol. O-Phospho-4-hydroxy-L-threonine:2-oxoglutarate aminotransferase (EC 2.6.1.52), encoded by 997886.3.4820.peg.
- H2O + O-Phospho-4-hydroxy-L-threonine → 4-Hydroxy-L-threonine + phosphate in the cytosol. 4-Hydroxy-L-threonine synthase (EC 4.2.3.1), encoded by WP_004309069.1 or HMPREF1070_RS07405.
- 4-Hydroxy-L-threonine + H+ ⇌ 3-Aminopropane-1,2-diol + CO2 in the cytosol. 4-Hydroxy-L-threonine decarboxylase, encoded by WP_004308875.1.
- NAD+ + O-Phospho-4-hydroxy-L-threonine ⇌ 2-Amino-3-oxo-4-phosphonooxybutyrate + H+ + NADH in the cytosol. NAD-dependent threonine 4-phosphate dehydrogenase (EC 1.1.1.262), encoded by 997886.3.1940_6.peg.
- 2-Amino-3-oxo-4-phosphonooxybutyrate + H+ → 3-Amino-2-oxopropyl phosphate + CO2 in the cytosol. 4-hydroxythreonine-4-phosphate dehydrogenase (EC 1.1.1.262), encoded by HMPREF1070_RS17355.
- 3-Amino-2-oxopropyl phosphate + 1-deoxy-D-xylulose 5-phosphate → 2 H2O + H+ + Pyridoxine 5-phosphate + phosphate in the cytosol. pyridoxine 5-phosphate synthase (EC 2.6.99.2), encoded by 997886.3.1447.peg.
- O2 + Pyridoxine 5-phosphate → Hydrogen peroxide + Pyridoxal 5-phosphate in the cytosol. Pyridoxine 5-Phosphate Oxidase (EC 1.4.3.5), encoded by 997886.3.4202.peg or 997886.3.4388.peg.
- NAD+ + Pyridoxine 5-phosphate → H+ + NADH + Pyridoxal 5-phosphate in the cytosol. pyridoxine 5-phosphate oxidase (anaerboic (EC 1.4.3.5), no gene assigned.
- NAD+ + O-Phospho-4-hydroxy-L-threonine ⇌ 3-Amino-2-oxopropyl phosphate + CO2 + NADH in the cytosol. 4-(phosphonooxy)threonine:NAD oxidoreductase, encoded by HMPREF1070_RS17355.
- ATP + Pyridoxamine → ADP + H+ + Pyridoxamine 5-phosphate in the cytosol. Pyridoxamine Kinase (EC 2.7.1.35), encoded by HMPREF1070_RS16990.
- H2O + O2 + Pyridoxamine 5-phosphate → Hydrogen peroxide + Ammonium + Pyridoxal 5-phosphate in the cytosol. Pyridoxamine 5-Phosphate Oxidase (EC 1.4.3.5), encoded by HMPREF1070_RS06775 or WP_004326526.1 or WP_004326681.1.
- ATP + Pyridoxal → ADP + H+ + Pyridoxal 5-phosphate in the cytosol. Pyridoxal Kinase (EC 2.7.1.35), encoded by 997886.3.2020_11.peg.
- ATP + Pyridoxine → ADP + H+ + Pyridoxine 5-phosphate in the cytosol. Pyridoxine Kinase (EC 2.7.1.35), encoded by HMPREF1070_RS16990.